Cell wall biosynthesis in Sarcina nov ERR171270
Subsystem of AGORA2 Sarcina nov ERR171270, a genome-scale metabolic model of Sarcina nov ERR171270, version 2.01. It holds 37 reactions and 17 genes.

1. CDP-glycerol polyglycerophosphate glycerophosphotransferase (CDPGLYCGPT)
   N-Acetyl-beta-D-mannosaminyl-1,4-N-acetyl-D- glucosaminyldiphosphoundecaprenol + 45 CDPglycerol <-> 45 CMP + 45 H+ + Prenol-45n teichoic acid  (cytosol)

2. D-alanine-polyphosphoribitol ligase (ALAPGPL)
   45 D-alanine + 45 ATP + Prenol-45n teichoic acid -> 45 AMP + 45 H2O + 45 Diphosphate + Prenol-45n teichoic acid-alanine substituted  (cytosol)

3. Teichoic acid D-alanine substituted export (TECAAE)
   Peptidoglycan polymer (n-1 subunits) + Prenol-45n teichoic acid-alanine substituted <-> glycerol teichoic acid (n=45), linked, D-ala substituted + Undecaprenyl phosphate  (cytosol)

4. UDP-N-acetylglucosamine:undecaprenylphosphate N-acetylglucosamine -1-phosphate transferase (ACGAMT), EC 2.7.8.33
   UDP-N-acetyl-alpha-D-glucosamine(2-) + Undecaprenyl phosphate -> UMP + Undecaprenyl diphospho N-acetyl-glucosamine  (cytosol)
   Genes: ERR171270.contigs.RAST.CDS.2986

5. Minor teichoic acid synthesis (n=30) (TECA4S)
   H2O + 30 UDP-N-acetyl-D-galactosamine(2-) + 30 UDPglucose <-> minor teichoic acid (acetylgalactosamine glucose phosphate, n=30) + 30 UDP + 30 UMP  (cytosol)

6. phospho-N-acetylmuramoyl-pentapeptide-transferase (gamma-glutamate) (PAPPT2), EC 2.7.8.13
   UDP-N-acetylmuramoyl-L-alanyl-gamma-D-glutamyl-L-lysyl-D-alanyl-D-alanine + Undecaprenyl phosphate -> Undecaprenyl-diphospho-N-acetylmuramoyl-L-alanyl-gamma-D-glutamyl-L-lysyl-D-alanyl-D-alanine + UMP  (cytosol)
   Genes: ERR171270.contigs.RAST.CDS.2030

7. UDP-N-acetylglucosamine-N-acetylmuramyl-(pentapeptide)pyrophosphoryl-undecaprenol N-acetylglucosamine transferase (UAGPT2), EC 2.4.1.227
   Undecaprenyl-diphospho-N-acetylmuramoyl-L-alanyl-gamma-D-glutamyl-L-lysyl-D-alanyl-D-alanine + UDP-N-acetyl-alpha-D-glucosamine(2-) -> H+ + Undecaprenyl-diphospho-N-acetylmuramoyl-(N-acetylglucosamine)-L-alanyl-gamma-D-glutamyl-L-lysyl-D-alanyl-D-alanine + UDP  (cytosol)
   Genes: ERR171270.contigs.RAST.CDS.2651

8. glutamine synthetase (uaaGgla) (GLNSP2), EC 6.3.1.2
   ATP + Ammonium + Undecaprenyl-diphospho-N-acetylmuramoyl-(N-acetylglucosamine)-L-alanyl-gamma-D-glutamyl-L-lysyl-D-alanyl-D-alanine -> ADP + H+ + phosphate + Undecaprenyl-diphospho-N-acetylmuramoyl-(N-acetylglucosamine)-L-alanyl-D-isoglutaminyl-L-lysyl-D-alanyl-D-alanine  (cytosol)
   Genes: ERR171270.contigs.RAST.CDS.1061

9. phospho-N-acetylmuramoyl-pentapeptide-transferase (meso-2,6-diaminopimelate) (PAPPT3), EC 2.7.8.13
   Undecaprenyl phosphate + UDP-N-acetylmuramoyl-L-alanyl-D-glutamyl-meso-2,6-diaminopimeloyl-D-alanyl-D-alanine -> Undecaprenyl-diphospho-N-acetylmuramoyl-L-alanyl-D-glutamyl-meso-2,6-diaminopimeloyl-D-alanyl-D-alanine + UMP  (cytosol)
   Genes: ERR171270.contigs.RAST.CDS.2030

10. UDP-N-acetylglucosamine-N-acetylmuramyl-(pentapeptide)pyrophosphoryl-undecaprenol N-acetylglucosamine transferase (UAGPT3), EC 2.4.1.227
   UDP-N-acetyl-alpha-D-glucosamine(2-) + Undecaprenyl-diphospho-N-acetylmuramoyl-L-alanyl-D-glutamyl-meso-2,6-diaminopimeloyl-D-alanyl-D-alanine -> H+ + Undecaprenyl-diphospho-N-acetylmuramoyl-(N-acetylglucosamine)-L-ala-D-glu-meso-2,6-diaminopimeloyl-D-ala-D-ala + UDP  (cytosol)
   Genes: ERR171270.contigs.RAST.CDS.2651

11. glutamine synthetase (uaagmda) (GLNSP3), EC 6.3.1.2
   ATP + Ammonium + Undecaprenyl-diphospho-N-acetylmuramoyl-(N-acetylglucosamine)-L-ala-D-glu-meso-2,6-diaminopimeloyl-D-ala-D-ala -> ADP + H+ + phosphate + Undecaprenyl-diphospho-N-acetylmuramoyl-(N-acetylglucosamine)-L-alanyl-D-glutaminyl-meso-2,6-diaminopimeloyl-D-alanyl-D-alanine  (cytosol)
   Genes: ERR171270.contigs.RAST.CDS.1061

12. Peptidoglycan subunit synthesis (PEPGLY)
   Peptidoglycan polymer (n-1 subunits) + H+ + Undecaprenyl-diphospho-N-acetylmuramoyl-(N-acetylglucosamine)-L-ala-D-glu-meso-2,6-diaminopimeloyl-D-ala-D-ala -> Peptidoglycan polymer (n subunits) + CO2 + Undecaprenyl diphosphate  (cytosol)
   Genes: ERR171270.contigs.RAST.CDS.1420

13. undecaprenyl-diphosphatase (UDCPDP), EC 3.6.1.27
   H2O + Undecaprenyl diphosphate -> H+ + phosphate + Undecaprenyl phosphate  (cytosol)
   Genes: ERR171270.contigs.RAST.CDS.2789

14. Teichoic acid glucose substituted export (TECAGE)
   Peptidoglycan polymer (n-1 subunits) + Prenol-45n teichoic acid-glucose substituted <-> glycerol teichoic acid (n=45), linked, glucose substituted + Undecaprenyl phosphate  (cytosol)

15. Teichoic acid unsubstituted export (TECAUE)
   Peptidoglycan polymer (n-1 subunits) + Prenol-45n teichoic acid <-> glycerol teichoic acid (n=45), linked, unsubstituted + Undecaprenyl phosphate  (cytosol)

16. Polyglycerol-phosphate alpha-glucosyltransferase (PGPGT)
   Prenol-45n teichoic acid + 45 UDPglucose <-> 45 H+ + Prenol-45n teichoic acid-glucose substituted + 45 UDP  (cytosol)

17. glucosamine-1-phosphate N-acetyltransferase (G1PACT), EC 2.3.1.157
   Acetyl-CoA + D-Glucosamine 1-phosphate -> N-Acetyl-D-glucosamine 1-phosphate + CoA + H+  (cytosol)
   Genes: ERR171270.contigs.RAST.CDS.856 and ERR171270.contigs.RAST.CDS.856

18. glutamine synthetase (uaaAgld) (GLNSP1), EC 6.3.1.2
   ATP + Ammonium + Undecaprenyl-diphospho-N-acetylmuramoyl-(N-acetylglucosamine)-L-alanyl-D-glutamyl-L-lysyl-D-alanyl-D-alanine -> ADP + H+ + phosphate + Undecaprenyl-diphospho-N-acetylmuramoyl-(N-acetylglucosamine)-L-alanyl-D-glutaminyl-L-lysyl-D-alanyl-D-alanine  (cytosol)
   Genes: ERR171270.contigs.RAST.CDS.1061

19. Hexadecanoyl(palmitoyl)-glycerol-3-phosphate O-acyltransferase (HDG3PACT)
   Glycerol 3-phosphate + fa6coa,Iso-C16:0 CoA Isohexadecanoyl-CoA <-> 1-hexadecanoyl-sn-glycerol 3-phosphate + CoA  (cytosol)
   Genes: ERR171270.contigs.RAST.CDS.1871 and ERR171270.contigs.RAST.CDS.2145

20. phosphoglucosamine mutase (PGAMT), EC 5.4.2.10
   D-Glucosamine 1-phosphate <-> D-Glucosamine 6-phosphate  (cytosol)
   Genes: ERR171270.contigs.RAST.CDS.950

21. Stearoyl-glycerol-3-phosphate O-acyltransferase (SGAT)
   Glycerol 3-phosphate + Stearoyl-CoA (n-C18:0CoA) -> 1-octadecanoyl-sn-glycerol 3-phosphate + CoA  (cytosol)
   Genes: ERR171270.contigs.RAST.CDS.1871 and ERR171270.contigs.RAST.CDS.2145

22. Tetradecanoyl-CoA(myristoyl)-glycerol-3-phosphate O-acyltransferase (TDG3PACT)
   Glycerol 3-phosphate + Tetradecanoyl-CoA (n-C14:0CoA) <-> 1-tetradecanoyl-sn-glycerol 3-phosphate + CoA  (cytosol)
   Genes: ERR171270.contigs.RAST.CDS.2145 and ERR171270.contigs.RAST.CDS.1871

23. myristoyl-lipoteichoic acid synthesis (n=24), linked, N-acetylglucosamine substituted (TECA5S140), EC 2.7.8.-
   Myristoyllipoteichoic acid (n=24), linked, unsubstituted + 24 UDP-N-acetyl-alpha-D-glucosamine(2-) <-> 24 H+ + Myristoyllipoteichoic acid (n=24), linked, N-acetyl-D-glucosamine + 24 UDP  (cytosol)
   Genes: ERR171270.contigs.RAST.CDS.2986

24. palmitoyl-lipoteichoic acid synthesis (n=24), linked, N-acetylglucosamine substituted (TECA5S160), EC 2.7.8.-
   Palmitoyllipoteichoic acid (n=24), linked, unsubstituted + 24 UDP-N-acetyl-alpha-D-glucosamine(2-) <-> 24 H+ + Palmitoyllipoteichoic acid (n=24), linked, N-acetyl-D-glucosamine + 24 UDP  (cytosol)
   Genes: ERR171270.contigs.RAST.CDS.2986

25. stearoyl-lipoteichoic acid synthesis (n=24), linked, N-acetylglucosamine substituted (TECA5S180), EC 2.7.8.-
   Stearoyllipoteichoic acid (n=24), linked, unsubstituted + 24 UDP-N-acetyl-alpha-D-glucosamine(2-) <-> 24 H+ + Stearoyllipoteichoic acid (n=24), linked, N-acetyl-D-glucosamine + 24 UDP  (cytosol)
   Genes: ERR171270.contigs.RAST.CDS.2986

26. anteisopentadecanoyl-lipoteichoic acid synthesis (n=24), linked, N-acetylglucosamine substituted (TECA5SAI15), EC 2.7.8.-
   Anteisopentadecanoyllipoteichoic acid (n=24), linked, unsubstituted + 24 UDP-N-acetyl-alpha-D-glucosamine(2-) <-> Anteisopentadecanoyllipoteichoic acid (n=24), linked, N-acetyl-D-glucosamine + 24 H+ + 24 UDP  (cytosol)
   Genes: ERR171270.contigs.RAST.CDS.2986

27. anteisoheptadecanoyl-lipoteichoic acid synthesis (n=24), linked, N-acetylglucosamine substituted (TECA5SAI17), EC 2.7.8.-
   Anteisoheptadecanoyllipoteichoic acid (n=24), linked, unsubstituted + 24 UDP-N-acetyl-alpha-D-glucosamine(2-) <-> Anteisoheptadecanoyllipoteichoic acid (n=24), linked, N-acetyl-D-glucosamine + 24 H+ + 24 UDP  (cytosol)
   Genes: ERR171270.contigs.RAST.CDS.2986

28. isotetradecanoyl-lipoteichoic acid synthesis (n=24), linked, N-acetylglucosamine substituted (TECA5SI14), EC 2.7.8.-
   Isotetradecanoyllipoteichoic acid (n=24), linked, unsubstituted + 24 UDP-N-acetyl-alpha-D-glucosamine(2-) <-> 24 H+ + Isotetradecanoyllipoteichoic acid (n=24), linked, N-acetyl-D-glucosamine + 24 UDP  (cytosol)
   Genes: ERR171270.contigs.RAST.CDS.2986

29. isopentadecanoyl-lipoteichoic acid synthesis (n=24), linked, N-acetylglucosamine substituted (TECA5SI15), EC 2.7.8.-
   Isopentadecanoyllipoteichoic acid (n=24), linked, unsubstituted + 24 UDP-N-acetyl-alpha-D-glucosamine(2-) <-> 24 H+ + Isopentadecanoyllipoteichoic acid (n=24), linked, N-acetyl-D-glucosamine + 24 UDP  (cytosol)
   Genes: ERR171270.contigs.RAST.CDS.2986

30. isohexadecanoyl-lipoteichoic acid synthesis (n=24), linked, N-acetylglucosamine substituted (TECA5SI16), EC 2.7.8.-
   Isohexadecanoyllipoteichoic acid (n=24), linked, unsubstituted + 24 UDP-N-acetyl-alpha-D-glucosamine(2-) <-> 24 H+ + Isohexadecanoyllipoteichoic acid (n=24), linked, N-acetyl-D-glucosamine + 24 UDP  (cytosol)
   Genes: ERR171270.contigs.RAST.CDS.2986

31. isoheptadecanoyl-lipoteichoic acid synthesis (n=24), linked, N-acetylglucosamine substituted (TECA5SI17), EC 2.7.8.-
   Isoheptadecanoyllipoteichoic acid (n=24), linked, unsubstituted + 24 UDP-N-acetyl-alpha-D-glucosamine(2-) <-> 24 H+ + Isoheptadecanoyllipoteichoic acid (n=24), linked, N-acetyl-D-glucosamine + 24 UDP  (cytosol)
   Genes: ERR171270.contigs.RAST.CDS.2986

32. UDP-N-acetylenolpyruvoylglucosamine reductase (UAPGR), EC 1.1.1.158
   H+ + NADPH + UDP-N-acetyl-3-O-(1-carboxyvinyl)-D-glucosamine -> NADP+ + UDP-N-acetylmuramate  (cytosol)
   Genes: ERR171270.contigs.RAST.CDS.595

33. UDP-N-acetylmuramoyl-L-alanine synthetase (UAMAS), EC 6.3.2.8
   L-alanine + ATP + UDP-N-acetylmuramate -> ADP + H+ + phosphate + UDP-N-acetylmuramoyl-L-alanine  (cytosol)
   Genes: ERR171270.contigs.RAST.CDS.853

34. UDP-N-acetylmuramoyl-L-alanyl-D-glutamate synthetase (UAMAGS), EC 6.3.2.9
   ATP + D-Glutamate + UDP-N-acetylmuramoyl-L-alanine -> ADP + H+ + phosphate + UDP-N-acetylmuramoyl-L-alanyl-D-glutamate  (cytosol)
   Genes: ERR171270.contigs.RAST.CDS.885

35. UDP-N-acetylmuramoyl-L-alanyl-D-glutamyl-meso-2,6-diaminopimelate synthetase (UAAGDS), EC 6.3.2.13
   meso-2,6-Diaminoheptanedioate + ATP + UDP-N-acetylmuramoyl-L-alanyl-D-glutamate -> ADP + H+ + phosphate + UDP-N-acetylmuramoyl-L-alanyl-D-gamma-glutamyl-meso-2,6-diaminopimelate  (cytosol)
   Genes: ERR171270.contigs.RAST.CDS.317 or ERR171270.contigs.RAST.CDS.2028

36. UDP-N-acetylmuramoyl-L-alanyl-D-glutamyl-meso-2,6-diaminopimeloyl-D-alanyl-D-alanine synthetase (UGMDDS), EC 6.3.2.15
   D-Alanyl-D-alanine + ATP + UDP-N-acetylmuramoyl-L-alanyl-D-gamma-glutamyl-meso-2,6-diaminopimelate -> ADP + H+ + phosphate + UDP-N-acetylmuramoyl-L-alanyl-D-glutamyl-meso-2,6-diaminopimeloyl-D-alanyl-D-alanine  (cytosol)

37. Undecaprenyl diphosphate synthase (UDCPDPS), EC 2.5.1.31
   Farnesyl diphosphate + 8 Isopentenyl diphosphate -> 8 Diphosphate + Undecaprenyl diphosphate  (cytosol)
   Genes: ERR171270.contigs.RAST.CDS.2535 or ERR171270.contigs.RAST.CDS.1896

Genes: ERR171270.contigs.RAST.CDS.2986, ERR171270.contigs.RAST.CDS.856, ERR171270.contigs.RAST.CDS.1061, ERR171270.contigs.RAST.CDS.1871, ERR171270.contigs.RAST.CDS.2145, ERR171270.contigs.RAST.CDS.2030, ERR171270.contigs.RAST.CDS.1420, ERR171270.contigs.RAST.CDS.950, ERR171270.contigs.RAST.CDS.317, ERR171270.contigs.RAST.CDS.2028, ERR171270.contigs.RAST.CDS.2651, ERR171270.contigs.RAST.CDS.885, ERR171270.contigs.RAST.CDS.853, ERR171270.contigs.RAST.CDS.595, ERR171270.contigs.RAST.CDS.2789, ERR171270.contigs.RAST.CDS.2535, ERR171270.contigs.RAST.CDS.1896